One subsystem of 160422_test (tlawrence3/Tasmanian-Devil), a genome-scale metabolic model of Saccharomyces cerevisiae S288C: 16 reactions and 12 genes.
The model file names no subsystems; reactions are grouped by the subsystem or pathway that their identifiers have in BiGG, VMH, KEGG or MetaCyc, so a group may be only a fragment of its pathway.

1. Acteylornithine transaminase  irreversible  mitochondrial, EC 2.6.1.11
   N Acetyl L glutamate 5 semialdehyde + L_Glutamate -> N2 Acetyl L ornithine + 2_Oxoglutarate  (mitochondrion)
   Genes: ARG8

2. Ornithine transacetylase  irreversible  mitochondrial, EC 2.3.1.35
   N2 Acetyl L ornithine + L_Glutamate -> N Acetyl L glutamate + Ornithine  (mitochondrion)
   Genes: ARG7

3. Acetylglutamate kinase  mitochondrial, EC 2.7.2.8
   N Acetyl L glutamate + ATP -> N Acetyl L glutamyl 5 phosphate + ADP  (mitochondrion)
   Genes: ARG56

4. N acetylputrescine oxygen oxireductase  deaminating, EC 1.4.3.4
   N_Acetylputrescine + H2O + O2 -> Hydrogen_peroxide + N4_Acetylaminobutanal + Ammonium  (cytosol)

5. N4 AcetylaminobutanalNAD oxidoreductase, EC 1.2.1.3
   H2O + N4_Acetylaminobutanal + NAD+ -> 4_Acetamidobutanoate + 2 H + Nicotinamide adenine dinucleotide reduced  (cytosol)

6. Argininosuccinate lyase, EC 4.3.2.1
   N omega L Arginino succinate <-> L_Arginine + Fumarate  (cytosol)
   Genes: ARG4

7. Carbamoyl-phosphate synthase (glutamine-hydrolysing), EC 6.3.5.5
   2 ATP + L_Glutamine + H2O + Bicarbonate -> 2 ADP + Carbamoyl_phosphate + L_Glutamate + 2 H + Phosphate  (cytosol)
   Genes: (CPA2 and CPA1) or URA2

8. 2-keto-4-methylthiobutyrate transamination, EC 2.6.1.5, 2.6.1.57
   2 keto 4 methylthiobutyrate + L_Glutamate -> 2_Oxoglutarate + L_Methionine  (cytosol)

9. 4-aminobutyrate transaminase, EC 2.6.1.19
   4_Aminobutanoate + 2_Oxoglutarate -> L_Glutamate + Succinic_semialdehyde  (cytosol)
   Genes: UGA1

10. Succinate-semialdehyde dehydrogenase (NADP), EC 1.2.1.16, 1.2.1.79
   H2O + NADP+ + Succinic_semialdehyde -> 2 H + Nicotinamide adenine dinucleotide phosphate reduced + Succinate  (cytosol)
   Genes: UGA2

11. Ornithine transaminase, EC 2.6.1.13
   2_Oxoglutarate + Ornithine -> L Glutamate 5 semialdehyde + L_Glutamate  (cytosol)
   Genes: CAR2

12. 5-methylthioribose-1-phosphate isomerase, EC 5.3.1.23
   5 Methylthio 5 deoxy D ribose 1 phosphate <-> 5 Methylthio 5 deoxy D ribulose 1 phosphate  (cytosol)

13. 5-Methylthio-5-deoxy-D-ribulose 1-phosphate dehydratase, EC 4.2.1.109
   5 Methylthio 5 deoxy D ribulose 1 phosphate -> 2 3 diketo 5 methylthio 1 phosphopentane + H2O  (cytosol)

14. Pyrroline-5-carboxylate reductase, EC 1.5.1.2
   1 Pyrroline 5 carboxylate + 2 H + Nicotinamide adenine dinucleotide phosphate reduced -> NADP+ + L_Proline  (cytosol)
   Genes: PRO3

15. Proline oxidase  NAD   mitochondrial, EC 1.5.1.2, 1.5.99.8
   NAD+ + L_Proline -> 1 Pyrroline 5 carboxylate + 2 H + Nicotinamide adenine dinucleotide reduced  (mitochondrion)
   Genes: PUT1

16. Spermidine acetyltransferase, EC 2.3.1.57
   Acetyl_CoA + Spermidine -> N1_Acetylspermidine + Coenzyme_A + H  (cytosol)

Genes: UGA1, ARG56, ARG8, ARG4, CPA2, CPA1, URA2, CAR2, ARG7, PRO3, PUT1, UGA2

Subsystem: Arginine and proline metabolism